A KEGG organism pathway
Organism: Usitatibacter rugosus (Prokaryotes > Bacteria > Betaproteobacteria > Usitatibacter) (part 4 of 7)
Derived from the reference map by orthology, which does not show that the pathway is active here.

Reaction sequence 56:
5) New starting compound: D-Ribulose 5-phosphate <=> L-3,4-Dihydroxybutan-2-one 4-phosphate. D-Ribulose 5-phosphate <=> L-3,4-Dihydroxybutan-2-one 4-phosphate + Formate (R07281, EC 4.1.99.12). Catalysed by 3,4-dihydroxy 2-butanone 4-phosphate synthase / GTP cyclohydrolase II: ribBA.
6) 5-Amino-6-(1-D-ribitylamino)uracil + L-3,4-Dihydroxybutan-2-one 4-phosphate <=> 6,7-Dimethyl-8-(D-ribityl)lumazine. 5-Amino-6-(1-D-ribitylamino)uracil + L-3,4-Dihydroxybutan-2-one 4-phosphate <=> 6,7-Dimethyl-8-(D-ribityl)lumazine + 2 H2O + Orthophosphate (R04457, EC 2.5.1.78). Catalysed by 6,7-dimethyl-8-ribityllumazine synthase: ribH (DSM104443_01626).
7) 6,7-Dimethyl-8-(D-ribityl)lumazine <=> Riboflavin. 2 6,7-Dimethyl-8-(D-ribityl)lumazine <=> Riboflavin + 5-Amino-6-(1-D-ribitylamino)uracil (R00066, EC 2.5.1.9). Catalysed by riboflavin synthase: ribE (DSM104443_01623).
8) Riboflavin <=> FMN. ATP + Riboflavin <=> ADP + FMN (R00549, EC 2.7.1.26). Catalysed by riboflavin kinase / FMN adenylyltransferase: ribF (DSM104443_03717).
9) FMN <=> FAD. ATP + FMN <=> Diphosphate + FAD (R00161, EC 2.7.7.2). Catalysed by riboflavin kinase / FMN adenylyltransferase: ribF.

Reaction sequence 57 (genes listed for only part of it):
1) Glycine <=> L-Serine. Reaction R00945 (glyA_1, glyA_2), as in step 1 of reaction sequence 37.
2) L-Serine <=> Hydroxypyruvate. Reaction R00588 (sgaA_1, sgaA_2, sgaA_3, pucG), as in step 7 of reaction sequence 55.
3) Hydroxypyruvate <=> D-Glycerate. Reaction R01388 (ghrB), as in step 8 of reaction sequence 55.
4) D-Glycerate <=> 2-Phospho-D-glycerate. D-Glycerate + ATP <=> 2-Phospho-D-glycerate + ADP (R08572, EC 2.7.1.165). Catalysed by glycerate 2-kinase: ttuD (DSM104443_03618).
5) 2-Phospho-D-glycerate <=> Phosphoenolpyruvate. Reaction R00658 (eno), as in step 9 of reaction sequence 7.
6) Phosphoenolpyruvate <=> Oxaloacetate. Reaction R00345 (ppc), as in step 3 of reaction sequence 53.
7) Oxaloacetate <=> (S)-Malate. Reaction R00342 (mdh_2), as in step 10 of reaction sequence 3.
8) (S)-Malate <=> L-Malyl-CoA. Reaction R01256. No gene is listed for this step.
9) L-Malyl-CoA <=> Glyoxylate. L-Malyl-CoA <=> Acetyl-CoA + Glyoxylate (R00473, EC 4.1.3.24). Catalysed by malyl-CoA/(S)-citramalyl-CoA lyase: mcl1_1 (DSM104443_00577).
10) Glyoxylate <=> Glycine. Reaction R00588 (sgaA_1, sgaA_2, sgaA_3, pucG), as in step 7 of reaction sequence 55.

Reaction sequence 58 (genes listed for only part of it):
1) Oxaloacetate <=> Phosphoenolpyruvate. GTP + Oxaloacetate <=> GDP + Phosphoenolpyruvate + CO2 (R00431, EC 4.1.1.32). Catalysed by phosphoenolpyruvate carboxykinase (GTP): pckG (DSM104443_03363). Alternatively: ITP + Oxaloacetate <=> IDP + Phosphoenolpyruvate + CO2 (R00726, EC 4.1.1.32). Catalysed by phosphoenolpyruvate carboxykinase (GTP): pckG.
2) Phosphoenolpyruvate <=> 2-Phospho-D-glycerate. Reaction R00658 (eno), as in step 9 of reaction sequence 7.
3) 2-Phospho-D-glycerate <=> 3-Phospho-D-glycerate. Reaction R01518 (gpmA, pspB), as in step 8 of reaction sequence 7.
4) 3-Phospho-D-glycerate <=> 3-Phospho-D-glyceroyl phosphate. Reaction R01512 (pgk), as in step 7 of reaction sequence 7.
5) 3-Phospho-D-glyceroyl phosphate <=> D-Glyceraldehyde 3-phosphate. Reaction R01061 (gap), as in step 6 of reaction sequence 7.
6) D-Glyceraldehyde 3-phosphate <=> Glycerone phosphate. Reaction R01015 (tpiA), as in step 5 of reaction sequence 7.
7) Glycerone phosphate + D-Glyceraldehyde 3-phosphate <=> D-Fructose 1,6-bisphosphate. Reaction R01068 (cbbA), as in step 4 of reaction sequence 7.
8) D-Fructose 1,6-bisphosphate <=> D-Fructose 6-phosphate. Reaction R00762. No gene is listed for this step.

Reaction sequence 59 (genes listed for only part of it):
1) Chorismate <=> 4-Hydroxybenzoate. 4-Hydroxybenzoate + Pyruvate <=> Chorismate (R01302, EC 4.1.3.40). Catalysed by chorismate lyase: ubiC (DSM104443_00098).
2) 4-Hydroxybenzoate + all-trans-Polyprenyl diphosphate <=> 4-Hydroxy-3-polyprenylbenzoate. all-trans-Polyprenyl diphosphate + 4-Hydroxybenzoate <=> 4-Hydroxy-3-polyprenylbenzoate + Diphosphate (R05000, EC 2.5.1.39). Catalysed by 4-hydroxybenzoate polyprenyltransferase: ubiA (DSM104443_00100).
3) 4-Hydroxy-3-polyprenylbenzoate <=> 2-Polyprenylphenol. Reaction R04985. No gene is listed for this step.
4) 2-Polyprenylphenol <=> 2-Polyprenyl-6-hydroxyphenol. 2-Polyprenylphenol + NADPH + H+ + Oxygen <=> 2-Polyprenyl-6-hydroxyphenol + NADP+ + H2O (R08768, EC 1.14.13.240). Catalysed by 2-polyprenylphenol 6-hydroxylase: ubiI (DSM104443_00408).
5) 2-Polyprenyl-6-hydroxyphenol <=> 2-Polyprenyl-6-methoxyphenol. 2-Polyprenyl-6-hydroxyphenol + S-Adenosyl-L-methionine <=> 2-Polyprenyl-6-methoxyphenol + S-Adenosyl-L-homocysteine (R08769, EC 2.1.1.222). Catalysed by 2-polyprenyl-6-hydroxyphenyl methylase / 3-demethylubiquinone-9 3-methyltransferase: ubiG (DSM104443_02646).
6) 2-Polyprenyl-6-methoxyphenol <=> 2-Methoxy-6-all-trans-polyprenyl-1,4-benzoquinol. 2-Polyprenyl-6-methoxyphenol + Oxygen <=> 2-Methoxy-6-all-trans-polyprenyl-1,4-benzoquinol + H2O (R12658, EC 1.14.13.-). Catalysed by 2-octaprenyl-6-methoxyphenol hydroxylase: ubiH (DSM104443_00407).
7) 2-Methoxy-6-all-trans-polyprenyl-1,4-benzoquinol <=> 5-Methoxy-2-methyl-3-(all-trans-polyprenyl)benzene-1,4-diol. S-Adenosyl-L-methionine + 2-Methoxy-6-all-trans-polyprenyl-1,4-benzoquinol <=> S-Adenosyl-L-homocysteine + 5-Methoxy-2-methyl-3-(all-trans-polyprenyl)benzene-1,4-diol (R09737, EC 2.1.1.201). Catalysed by demethylmenaquinone methyltransferase / 2-methoxy-6-polyprenyl-1,4-benzoquinol methylase: ubiE (DSM104443_04128).
8) 5-Methoxy-2-methyl-3-(all-trans-polyprenyl)benzene-1,4-diol <=> 3-Demethylubiquinol. 5-Methoxy-2-methyl-3-(all-trans-polyprenyl)benzene-1,4-diol + Reduced acceptor + Oxygen <=> 3-Demethylubiquinol + Acceptor + H2O (R12067, EC 1.14.99.60). Catalysed by 3-demethoxyubiquinol 3-hydroxylase: coq7 (DSM104443_00420).
9) 3-Demethylubiquinol <=> Ubiquinol. S-Adenosyl-L-methionine + 3-Demethylubiquinol <=> S-Adenosyl-L-homocysteine + Ubiquinol (R12657, EC 2.1.1.64). Catalysed by 2-polyprenyl-6-hydroxyphenyl methylase / 3-demethylubiquinone-9 3-methyltransferase: ubiG.

Reaction sequence 60 (genes listed for only part of it):
1) D-Glyceraldehyde 3-phosphate + Pyruvate <=> 1-Deoxy-D-xylulose 5-phosphate. Pyruvate + D-Glyceraldehyde 3-phosphate <=> 1-Deoxy-D-xylulose 5-phosphate + CO2 (R05636, EC 2.2.1.7). Catalysed by 1-deoxy-D-xylulose-5-phosphate synthase: dxs (DSM104443_03852).
2) 1-Deoxy-D-xylulose 5-phosphate <=> 2-C-Methyl-D-erythritol 4-phosphate. 2-C-Methyl-D-erythritol 4-phosphate + NADP+ <=> 1-Deoxy-D-xylulose 5-phosphate + NADPH + H+ (R05688, EC 1.1.1.267). Catalysed by 1-deoxy-D-xylulose-5-phosphate reductoisomerase: dxr (DSM104443_01036).
3) 2-C-Methyl-D-erythritol 4-phosphate <=> 4-(Cytidine 5'-diphospho)-2-C-methyl-D-erythritol. 2-C-Methyl-D-erythritol 4-phosphate + CTP <=> 4-(Cytidine 5'-diphospho)-2-C-methyl-D-erythritol + Diphosphate (R05633, EC 2.7.7.60). Catalysed by 2-C-methyl-D-erythritol 4-phosphate cytidylyltransferase: ispD (DSM104443_02592).
4) 4-(Cytidine 5'-diphospho)-2-C-methyl-D-erythritol <=> 2-Phospho-4-(cytidine 5'-diphospho)-2-C-methyl-D-erythritol. 4-(Cytidine 5'-diphospho)-2-C-methyl-D-erythritol + ATP <=> 2-Phospho-4-(cytidine 5'-diphospho)-2-C-methyl-D-erythritol + ADP (R05634, EC 2.7.1.148). Catalysed by 4-diphosphocytidyl-2-C-methyl-D-erythritol kinase: ispE (DSM104443_00374).
5) 2-Phospho-4-(cytidine 5'-diphospho)-2-C-methyl-D-erythritol <=> 2-C-Methyl-D-erythritol 2,4-cyclodiphosphate. 2-Phospho-4-(cytidine 5'-diphospho)-2-C-methyl-D-erythritol <=> 2-C-Methyl-D-erythritol 2,4-cyclodiphosphate + CMP (R05637, EC 4.6.1.12). Catalysed by 2-C-methyl-D-erythritol 2,4-cyclodiphosphate synthase: ispF (DSM104443_02591).
6) 2-C-Methyl-D-erythritol 2,4-cyclodiphosphate <=> 1-Hydroxy-2-methyl-2-butenyl 4-diphosphate. 2-C-Methyl-D-erythritol 2,4-cyclodiphosphate + 2 Reduced ferredoxin <=> 1-Hydroxy-2-methyl-2-butenyl 4-diphosphate + H2O + 2 Oxidized ferredoxin (R08689, EC 1.17.7.1). Catalysed by (E)-4-hydroxy-3-methylbut-2-enyl-diphosphate synthase: ispG (DSM104443_02830). Alternatively: 1-Hydroxy-2-methyl-2-butenyl 4-diphosphate + H2O + Oxidized flavodoxin <=> 2-C-Methyl-D-erythritol 2,4-cyclodiphosphate + Reduced flavodoxin (R10859, EC 1.17.7.3). Catalysed by (E)-4-hydroxy-3-methylbut-2-enyl-diphosphate synthase: ispG.
7) 1-Hydroxy-2-methyl-2-butenyl 4-diphosphate <=> Isopentenyl diphosphate. 1-Hydroxy-2-methyl-2-butenyl 4-diphosphate + 2 Reduced ferredoxin + 2 H+ <=> Isopentenyl diphosphate + 2 Oxidized ferredoxin + H2O (R05884, EC 1.17.7.4). Catalysed by 4-hydroxy-3-methylbut-2-en-1-yl diphosphate reductase: ispH (DSM104443_03720).
8) Isopentenyl diphosphate <=> Dimethylallyl diphosphate. Reaction R01123. No gene is listed for this step.

Reaction sequence 61:
1) L-Glutamine <=> Carbamoyl phosphate. Reaction R00575 (carB, carA), as in step 2 of reaction sequence 21.
2) Carbamoyl phosphate <=> N-Carbamoyl-L-aspartate. Carbamoyl phosphate + L-Aspartate <=> Orthophosphate + N-Carbamoyl-L-aspartate (R01397, EC 2.1.3.2). Catalysed by aspartate carbamoyltransferase catalytic subunit: pyrB_1 (DSM104443_00614), pyrB_2 (DSM104443_04188).
3) N-Carbamoyl-L-aspartate <=> (S)-Dihydroorotate. (S)-Dihydroorotate + H2O <=> N-Carbamoyl-L-aspartate (R01993, EC 3.5.2.3). Catalysed by dihydroorotase: pyrC (DSM104443_00655), DSM104443_02422, pyrC' (DSM104443_04187).
4) (S)-Dihydroorotate <=> Orotate. (S)-Dihydroorotate + Quinone <=> Orotate + Hydroquinone (R01868, EC 1.3.5.2). Catalysed by dihydroorotate dehydrogenase: pyrD (DSM104443_02718).
5) Orotate + 5-Phospho-alpha-D-ribose 1-diphosphate <=> Orotidine 5'-phosphate. Orotidine 5'-phosphate + Diphosphate <=> Orotate + 5-Phospho-alpha-D-ribose 1-diphosphate (R01870, EC 2.4.2.10). Catalysed by orotate phosphoribosyltransferase: pyrE (DSM104443_04146).
6) Orotidine 5'-phosphate <=> UMP. Orotidine 5'-phosphate <=> UMP + CO2 (R00965, EC 4.1.1.23). Catalysed by orotidine-5'-phosphate decarboxylase: pyrF (DSM104443_02631).

Reaction sequence 62 (genes listed for only part of it):
1) L-Leucine <=> 4-Methyl-2-oxopentanoate. L-Leucine + 2-Oxoglutarate <=> 4-Methyl-2-oxopentanoate + L-Glutamate (R01090, EC 2.6.1.42). Catalysed by branched-chain amino acid aminotransferase: ilvE.
2) 4-Methyl-2-oxopentanoate + Enzyme N6-(lipoyl)lysine => [Dihydrolipoyllysine-residue (2-methylpropanoyl)transferase] S-(3-methylbutanoyl)dihydrolipoyllysine. Reaction R07601 then R07602. No gene is listed for this step.
3) [Dihydrolipoyllysine-residue (2-methylpropanoyl)transferase] S-(3-methylbutanoyl)dihydrolipoyllysine <=> 3-Methylbutanoyl-CoA + Enzyme N6-(dihydrolipoyl)lysine. Reaction R04097. No gene is listed for this step.
4) Enzyme N6-(dihydrolipoyl)lysine <=> Enzyme N6-(lipoyl)lysine. Reaction R07618 (sthA_1, pdhD, lpd), as in step 6 of reaction sequence 3.
5) From the product of step 3: 3-Methylbutanoyl-CoA <=> 3-Methylcrotonyl-CoA. 3-Methylbutanoyl-CoA + FAD <=> 3-Methylcrotonyl-CoA + FADH2 (R04095, EC 1.3.8.4, 1.3.8.7). Catalysed by acyl-CoA dehydrogenase: acrC, mmgC_3; isovaleryl-CoA dehydrogenase: mmgC_2 (DSM104443_01928).
6) 3-Methylcrotonyl-CoA <=> 3-Methylglutaconyl-CoA. ATP + 3-Methylcrotonyl-CoA + HCO3- <=> ADP + Orthophosphate + 3-Methylglutaconyl-CoA (R04138, EC 6.4.1.4). Catalysed by 3-methylcrotonyl-CoA carboxylase alpha subunit: accA1 (DSM104443_01917); 3-methylcrotonyl-CoA carboxylase beta subunit: DSM104443_01920.
7) 3-Methylglutaconyl-CoA <=> (S)-3-Hydroxy-3-methylglutaryl-CoA. (S)-3-Hydroxy-3-methylglutaryl-CoA <=> 3-Methylglutaconyl-CoA + H2O (R02085, EC 4.2.1.18). Catalysed by methylglutaconyl-CoA hydratase: DSM104443_01919.
8) (S)-3-Hydroxy-3-methylglutaryl-CoA <=> Acetoacetate. (S)-3-Hydroxy-3-methylglutaryl-CoA <=> Acetyl-CoA + Acetoacetate (R01360, EC 4.1.3.4). Catalysed by hydroxymethylglutaryl-CoA lyase: yngG_1 (DSM104443_00578), yngG_2 (DSM104443_00879), yngG_3 (DSM104443_04251).

Reaction sequence 63 (genes listed for only part of it):
1) Sulfur-carrier protein <=> Adenylyl-[sulfur-carrier protein]. Reaction R07459. No gene is listed for this step.
2) Adenylyl-[sulfur-carrier protein] <=> Thiocarboxy-[sulfur-carrier protein]. Reaction R07461. No gene is listed for this step.
3) New starting compound: L-Tyrosine <=> Iminoglycine. Reaction R10246. No gene is listed for this step.
4) 1-Deoxy-D-xylulose 5-phosphate + Iminoglycine + Thiocarboxy-[sulfur-carrier protein] <=> 2-[(2R,5Z)-2-Carboxy-4-methylthiazol-5(2H)-ylidene]ethyl phosphate. 1-Deoxy-D-xylulose 5-phosphate + Iminoglycine + Thiocarboxy-[sulfur-carrier protein] <=> 2-[(2R,5Z)-2-Carboxy-4-methylthiazol-5(2H)-ylidene]ethyl phosphate + Sulfur-carrier protein + 2 H2O (R10247, EC 2.8.1.10). Catalysed by thiazole synthase: thiG (DSM104443_00083).
5) 2-[(2R,5Z)-2-Carboxy-4-methylthiazol-5(2H)-ylidene]ethyl phosphate <=> 2-(2-Carboxy-4-methylthiazol-5-yl)ethyl phosphate. Reaction R09977. No gene is listed for this step.
6) New starting compound: Aminoimidazole ribotide <=> 4-Amino-2-methyl-5-(phosphooxymethyl)pyrimidine. Aminoimidazole ribotide + S-Adenosyl-L-methionine <=> 4-Amino-2-methyl-5-(phosphooxymethyl)pyrimidine + 5'-Deoxyadenosine + L-Methionine + Formate + CO (R03472, EC 4.1.99.17). Catalysed by phosphomethylpyrimidine synthase: thiC (DSM104443_00050).
7) 4-Amino-2-methyl-5-(phosphooxymethyl)pyrimidine <=> 4-Amino-5-hydroxymethyl-2-methylpyrimidine diphosphate. ATP + 4-Amino-2-methyl-5-(phosphooxymethyl)pyrimidine <=> ADP + 4-Amino-5-hydroxymethyl-2-methylpyrimidine diphosphate (R04509, EC 2.7.4.7). Catalysed by hydroxymethylpyrimidine/phosphomethylpyrimidine kinase: thiD (DSM104443_00038).
8) 4-Amino-5-hydroxymethyl-2-methylpyrimidine diphosphate + 2-(2-Carboxy-4-methylthiazol-5-yl)ethyl phosphate <=> Thiamin monophosphate. 4-Amino-5-hydroxymethyl-2-methylpyrimidine diphosphate + 2-(2-Carboxy-4-methylthiazol-5-yl)ethyl phosphate <=> Thiamin monophosphate + Diphosphate + CO2 (R10712, EC 2.5.1.3). Catalysed by thiamine-phosphate pyrophosphorylase: thiE_1 (DSM104443_00037).
9) Thiamin monophosphate <=> Thiamin diphosphate. ATP + Thiamin monophosphate <=> ADP + Thiamin diphosphate (R00617, EC 2.7.4.16). Catalysed by thiamine-monophosphate kinase: thiL (DSM104443_01628).

Reaction sequence 64:
1) L-Tyrosine <=> 3-(4-Hydroxyphenyl)pyruvate. L-Tyrosine + 2-Oxoglutarate <=> 3-(4-Hydroxyphenyl)pyruvate + L-Glutamate (R00734, EC 2.6.1.1, 2.6.1.9). Catalysed by aspartate aminotransferase: aatA (DSM104443_02218); histidinol-phosphate aminotransferase: hisC_2, hisC2.
2) 3-(4-Hydroxyphenyl)pyruvate <=> Homogentisate. 3-(4-Hydroxyphenyl)pyruvate + Oxygen <=> Homogentisate + CO2 (R02521, EC 1.13.11.27). Catalysed by 4-hydroxyphenylpyruvate dioxygenase: hpd (DSM104443_03475).
3) Homogentisate <=> 4-Maleylacetoacetate. Homogentisate + Oxygen <=> 4-Maleylacetoacetate (R02519, EC 1.13.11.5). Catalysed by homogentisate 1,2-dioxygenase: hmgA (DSM104443_03474).
4) 4-Maleylacetoacetate <=> 4-Fumarylacetoacetate (R03181, EC 5.2.1.2). Catalysed by maleylacetoacetate isomerase: nagL (DSM104443_02928).
5) 4-Fumarylacetoacetate <=> Acetoacetate + Fumarate. Acetoacetate + Fumarate <=> 4-Fumarylacetoacetate + H2O (R01364, EC 3.7.1.2). Catalysed by fumarylacetoacetate (FAA) hydrolase: DSM104443_03473.

Reaction sequence 65 (genes listed for only part of it):
1) D-Erythrose 4-phosphate <=> 4-Phospho-D-erythronate. Reaction R01825. No gene is listed for this step.
2) 4-Phospho-D-erythronate <=> 2-Oxo-3-hydroxy-4-phosphobutanoate. Reaction R04210. No gene is listed for this step.
3) 2-Oxo-3-hydroxy-4-phosphobutanoate <=> O-Phospho-4-hydroxy-L-threonine. O-Phospho-4-hydroxy-L-threonine + 2-Oxoglutarate <=> 2-Oxo-3-hydroxy-4-phosphobutanoate + L-Glutamate (R05085, EC 2.6.1.52). Catalysed by phosphoserine aminotransferase: serC.
4) O-Phospho-4-hydroxy-L-threonine <=> 2-Amino-3-oxo-4-phosphonooxybutyrate. O-Phospho-4-hydroxy-L-threonine + NAD+ <=> 2-Amino-3-oxo-4-phosphonooxybutyrate + NADH + H+ (R05681, EC 1.1.1.262). Catalysed by 4-hydroxythreonine-4-phosphate dehydrogenase: pdxA (DSM104443_00401).
5) 2-Amino-3-oxo-4-phosphonooxybutyrate <=> 3-Amino-2-oxopropyl phosphate. 2-Amino-3-oxo-4-phosphonooxybutyrate <=> 3-Amino-2-oxopropyl phosphate + CO2 (R07406, EC 1.1.1.262). Catalysed by 4-hydroxythreonine-4-phosphate dehydrogenase: pdxA.
6) 3-Amino-2-oxopropyl phosphate <=> Pyridoxine phosphate. 3-Amino-2-oxopropyl phosphate + 1-Deoxy-D-xylulose 5-phosphate <=> Pyridoxine phosphate + Orthophosphate + 2 H2O (R05838, EC 2.6.99.2). Catalysed by pyridoxine 5-phosphate synthase: pdxJ (DSM104443_02376).
7) Pyridoxine phosphate <=> Pyridoxal phosphate. Pyridoxine phosphate + Oxygen <=> Hydrogen peroxide + Pyridoxal phosphate (R00278, EC 1.4.3.5). Catalysed by pyridoxamine 5'-phosphate oxidase: pdxH (DSM104443_00990).

Reaction sequence 66 (genes listed for only part of it):
1) L-Tryptophan <=> L-Formylkynurenine. L-Tryptophan + Oxygen <=> L-Formylkynurenine (R00678, EC 1.13.11.11). Catalysed by tryptophan 2,3-dioxygenase: kynA (DSM104443_03925).
2) L-Formylkynurenine <=> L-Kynurenine. L-Formylkynurenine + H2O <=> Formate + L-Kynurenine (R01959, EC 3.5.1.9). Catalysed by arylformamidase: DSM104443_00903.
3) L-Kynurenine <=> 3-Hydroxy-L-kynurenine. Reaction R01960. No gene is listed for this step.
4) 3-Hydroxy-L-kynurenine <=> 3-Hydroxyanthranilate. Reaction R02668. No gene is listed for this step.
5) 3-Hydroxyanthranilate <=> 2-Amino-3-carboxymuconate semialdehyde. Reaction R02665. No gene is listed for this step.
6) 2-Amino-3-carboxymuconate semialdehyde <=> Quinolinate. Quinolinate + H2O <=> 2-Amino-3-carboxymuconate semialdehyde (R04293). Non-enzymatic.
7) Quinolinate <=> Nicotinate D-ribonucleotide. Reaction R03348 (nadC), as in step 3 of reaction sequence 27.
8) Nicotinate D-ribonucleotide <=> Deamino-NAD+. Reaction R03005 (nadD), as in step 4 of reaction sequence 27.
9) Deamino-NAD+ <=> NAD+. Reaction R00257 (nadE), as in step 5 of reaction sequence 27.

Reaction sequence 67 (genes listed for only part of it):
1) L-Valine <=> 3-Methyl-2-oxobutanoic acid. Reaction R01214 (ilvE), as in step 5 of reaction sequence 5.
2) 3-Methyl-2-oxobutanoic acid <=> 2-Dehydropantoate. 5,10-Methylenetetrahydrofolate + 3-Methyl-2-oxobutanoic acid + H2O <=> Tetrahydrofolate + 2-Dehydropantoate (R01226, EC 2.1.2.11). Catalysed by 3-methyl-2-oxobutanoate hydroxymethyltransferase: panB_1 (DSM104443_00870), panB_2 (DSM104443_03017).
3) 2-Dehydropantoate <=> (R)-Pantoate. (R)-Pantoate + NADP+ <=> 2-Dehydropantoate + NADPH + H+ (R02472, EC 1.1.1.169). Catalysed by 2-dehydropantoate 2-reductase: panE_1 (DSM104443_00224), DSM104443_02599, DSM104443_03137, panE_2 (DSM104443_03351).
4) New starting compound: L-Aspartate <=> beta-Alanine. Reaction R00489. No gene is listed for this step.
5) (R)-Pantoate + beta-Alanine <=> Pantothenate. ATP + (R)-Pantoate + beta-Alanine <=> AMP + Diphosphate + Pantothenate (R02473, EC 6.3.2.1). Catalysed by pantoate--beta-alanine ligase: panC (DSM104443_00871).

Reaction sequence 68:
1) L-Ornithine <=> L-Glutamate 5-semialdehyde. L-Ornithine + 2-Oxoglutarate <=> L-Glutamate 5-semialdehyde + L-Glutamate (R00667, EC 2.6.1.13). Catalysed by ornithine--oxo-acid transaminase: rocD (DSM104443_02166).
2) L-Glutamate 5-semialdehyde <=> (S)-1-Pyrroline-5-carboxylate. L-Glutamate 5-semialdehyde <=> (S)-1-Pyrroline-5-carboxylate + H2O (R03314). Non-enzymatic.
3) (S)-1-Pyrroline-5-carboxylate <=> L-Proline. L-Proline + NAD+ <=> (S)-1-Pyrroline-5-carboxylate + NADH + H+ (R01248, EC 1.5.1.2). Catalysed by pyrroline-5-carboxylate reductase: proC. Alternatively: Reaction R01251 (proC), as in step 4 of reaction sequence 46.
4) L-Proline <=> (S)-1-Pyrroline-5-carboxylate. Reaction R01253 (putA), as in step 1 of reaction sequence 51.

Reaction sequence 69 (genes listed for only part of it):
1) D-Glucose 1-phosphate <=> CDP-glucose. CTP + D-Glucose 1-phosphate <=> Diphosphate + CDP-glucose (R00956, EC 2.7.7.33). Catalysed by glucose-1-phosphate cytidylyltransferase: rfbF (DSM104443_03775).
2) CDP-glucose <=> CDP-4-dehydro-6-deoxy-D-glucose. CDP-glucose <=> CDP-4-dehydro-6-deoxy-D-glucose + H2O (R02426, EC 4.2.1.45). Catalysed by CDP-glucose 4,6-dehydratase: rfbG (DSM104443_03774).
3) CDP-4-dehydro-6-deoxy-D-glucose <=> CDP-4-dehydro-3,6-dideoxy-D-glucose. CDP-4-dehydro-3,6-dideoxy-D-glucose + NAD+ + H2O <=> CDP-4-dehydro-6-deoxy-D-glucose + NADH + H+ (R03391, EC 1.17.1.1). Catalysed by CDP-4-dehydro-6-deoxyglucose reductase, E3: ascD (DSM104443_04217). Alternatively: CDP-4-dehydro-3,6-dideoxy-D-glucose + NADP+ + H2O <=> CDP-4-dehydro-6-deoxy-D-glucose + NADPH + H+ (R03392, EC 1.17.1.1). Catalysed by CDP-4-dehydro-6-deoxyglucose reductase, E3: ascD.
4) CDP-4-dehydro-3,6-dideoxy-D-glucose <=> CDP-abequose. Reaction R08711. No gene is listed for this step.

Reaction sequence 70:
1) Chorismate <=> Prephenate (R01715, EC 5.4.99.5). Catalysed by chorismate mutase / prephenate dehydratase: pheA (DSM104443_02640).
2) Prephenate <=> 3-(4-Hydroxyphenyl)pyruvate. Prephenate + NAD+ <=> 3-(4-Hydroxyphenyl)pyruvate + CO2 + NADH + H+ (R01728, EC 1.3.1.12). Catalysed by prephenate dehydrogenase: tyrC (DSM104443_02638).
3) 3-(4-Hydroxyphenyl)pyruvate <=> L-Tyrosine. Reaction R00734 (aatA, hisC_2, hisC2), as in step 1 of reaction sequence 64.

Reaction sequence 71 (genes listed for only part of it):
1) L-Methionine <=> S-Adenosyl-L-methionine. Orthophosphate + Diphosphate + S-Adenosyl-L-methionine <=> ATP + L-Methionine + H2O (R00177, EC 2.5.1.6). Catalysed by S-adenosylmethionine synthetase: metK (DSM104443_03577).
2) S-Adenosyl-L-methionine <=> S-Adenosyl-L-homocysteine. S-Adenosyl-L-methionine + DNA cytosine <=> S-Adenosyl-L-homocysteine + 5-Methylcytosine in DNA (R04858, EC 2.1.1.37). Catalysed by DNA (cytosine-5)-methyltransferase 1: aplIM (DSM104443_01559).
3) S-Adenosyl-L-homocysteine <=> L-Homocysteine. S-Adenosyl-L-homocysteine + H2O <=> Adenosine + L-Homocysteine (R00192, EC 3.13.2.1). Catalysed by adenosylhomocysteinase: ahcY (DSM104443_03575).
4) L-Serine + L-Homocysteine <=> L-Cystathionine. Reaction R01290. No gene is listed for this step.

Reaction sequence 72 (genes listed for only part of it):
1) Sulfate <=> Adenylyl sulfate. ATP + Sulfate <=> Diphosphate + Adenylyl sulfate (R00529, EC 2.7.7.4). Catalysed by sulfate adenylyltransferase subunit 1: cysNC (DSM104443_02697); sulfate adenylyltransferase subunit 2: cysD (DSM104443_02696).
2) Adenylyl sulfate <=> 3'-Phosphoadenylyl sulfate. Reaction R00509. No gene is listed for this step.
3) 3'-Phosphoadenylyl sulfate <=> Sulfite. Thioredoxin + 3'-Phosphoadenylyl sulfate <=> Thioredoxin disulfide + Sulfite + Adenosine 3',5'-bisphosphate (R02021, EC 1.8.4.8). Catalysed by phosphoadenosine phosphosulfate reductase: cysH (DSM104443_02695).
4) Sulfite <=> Hydrogen sulfide. Hydrogen sulfide + 3 NADP+ + 3 H2O <=> Sulfite + 3 NADPH + 3 H+ (R00858, EC 1.8.1.2). Catalysed by sulfite reductase (NADPH) flavoprotein alpha-component: rsxB_1 (DSM104443_00916); sulfite reductase (NADPH) hemoprotein beta-component: sir_2 (DSM104443_02693).

Reaction sequence 73 (genes listed for only part of it):
1) Pyruvate <=> (R)-2-Methylmalate. Reaction R07399. No gene is listed for this step.
2) (R)-2-Methylmalate <=> 2-Methylmaleate. (R)-2-Methylmalate <=> 2-Methylmaleate + H2O (R03896, EC 4.2.1.35). Catalysed by 3-isopropylmalate/(R)-2-methylmalate dehydratase large subunit: leuC1, leuC_1, leuC_2, leuC_3; 3-isopropylmalate/(R)-2-methylmalate dehydratase small subunit: leuD, leuD1_1, leuD1_2, leuD1_3.
3) 2-Methylmaleate <=> D-erythro-3-Methylmalate. 2-Methylmaleate + H2O <=> D-erythro-3-Methylmalate (R03898, EC 4.2.1.35). Catalysed by 3-isopropylmalate/(R)-2-methylmalate dehydratase large subunit: leuC1, leuC_1, leuC_2, leuC_3; 3-isopropylmalate/(R)-2-methylmalate dehydratase small subunit: leuD, leuD1_1, leuD1_2, leuD1_3.
4) D-erythro-3-Methylmalate <=> 2-Oxobutanoate. 2-Oxobutanoate + CO2 + NADH + H+ <=> D-erythro-3-Methylmalate + NAD+ (R00994, EC 1.1.1.85). Catalysed by 3-isopropylmalate dehydrogenase: leuB_1, leuB_2.

Reaction sequence 74 (genes listed for only part of it):
1) UDP-glucose <=> UDP-glucuronate. Reaction R00286 (rkpK), as in step 1 of reaction sequence 52.
2) UDP-glucuronate <=> UDP-L-Ara4O. Reaction R07658. No gene is listed for this step.
3) UDP-L-Ara4O <=> UDP-L-Ara4N. Reaction R07659. No gene is listed for this step.
4) UDP-L-Ara4N <=> UDP-L-Ara4FN. Reaction R07660. No gene is listed for this step.
5) UDP-L-Ara4FN <=> Undecaprenyl phosphate alpha-L-Ara4FN. UDP-L-Ara4FN + di-trans,poly-cis-Undecaprenyl phosphate <=> Undecaprenyl phosphate alpha-L-Ara4FN + UDP (R07661, EC 2.4.2.53). Catalysed by undecaprenyl-phosphate 4-deoxy-4-formamido-L-arabinose transferase: arnC_1 (DSM104443_02611).
6) Undecaprenyl phosphate alpha-L-Ara4FN <=> Undecaprenyl phosphate alpha-L-Ara4N. Undecaprenyl phosphate alpha-L-Ara4FN + H2O <=> Undecaprenyl phosphate alpha-L-Ara4N + Formate (R07662, EC 3.5.1.-). Catalysed by undecaprenyl phosphate-alpha-L-ara4FN deformylase: arnD (DSM104443_02020).

Reaction sequence 75 (genes listed for only part of it):
1) GMP <=> Guanosine. GMP + H2O <=> Guanosine + Orthophosphate (R01227, EC 3.1.3.5). Catalysed by 5'-nucleotidase: yhcR; 5'/3'-nucleotidase: surE.
2) Guanosine <=> Guanine. Guanosine + Orthophosphate <=> Guanine + alpha-D-Ribose 1-phosphate (R02147, EC 2.4.2.1). Catalysed by purine-nucleoside/S-methyl-5'-thioadenosine phosphorylase / adenosine deaminase: yfiH.
3) Guanine <=> Xanthine. Reaction R01676. No gene is listed for this step.
4) Xanthine <=> Urate. Reaction R02103 (paoC, paoB, paoA), as in step 7 of reaction sequence 20.

Reaction sequence 76 (genes listed for only part of it):
1) 5-(2-Hydroxyethyl)-4-methylthiazole <=> 4-Methyl-5-(2-phosphooxyethyl)thiazole. Reaction R04448. No gene is listed for this step.
2) New starting compound: 4-Amino-5-hydroxymethyl-2-methylpyrimidine <=> 4-Amino-2-methyl-5-(phosphooxymethyl)pyrimidine. ATP + 4-Amino-5-hydroxymethyl-2-methylpyrimidine <=> ADP + 4-Amino-2-methyl-5-(phosphooxymethyl)pyrimidine (R03471, EC 2.7.1.49). Catalysed by hydroxymethylpyrimidine/phosphomethylpyrimidine kinase: thiD.
3) 4-Amino-2-methyl-5-(phosphooxymethyl)pyrimidine <=> 4-Amino-5-hydroxymethyl-2-methylpyrimidine diphosphate. Reaction R04509 (thiD), as in step 7 of reaction sequence 63.
4) 4-Amino-5-hydroxymethyl-2-methylpyrimidine diphosphate + 4-Methyl-5-(2-phosphooxyethyl)thiazole <=> Thiamin monophosphate. 4-Amino-5-hydroxymethyl-2-methylpyrimidine diphosphate + 4-Methyl-5-(2-phosphooxyethyl)thiazole <=> Diphosphate + Thiamin monophosphate (R03223, EC 2.5.1.3). Catalysed by thiamine-phosphate pyrophosphorylase: thiE_1.

Reaction sequence 77 (genes listed for only part of it):
1) Dimethylallyl diphosphate + Isopentenyl diphosphate <=> Geranyl diphosphate. Dimethylallyl diphosphate + Isopentenyl diphosphate <=> Diphosphate + Geranyl diphosphate (R01658, EC 2.5.1.1). Catalysed by farnesyl diphosphate synthase: ispA (DSM104443_03853).
2) Geranyl diphosphate + Isopentenyl diphosphate <=> trans,trans-Farnesyl diphosphate. Geranyl diphosphate + Isopentenyl diphosphate <=> Diphosphate + trans,trans-Farnesyl diphosphate (R02003, EC 2.5.1.10). Catalysed by farnesyl diphosphate synthase: ispA.
3) trans,trans-Farnesyl diphosphate + Isopentenyl diphosphate <=> Geranylgeranyl diphosphate. Reaction R02061. No gene is listed for this step.

Reaction sequence 78 (genes listed for only part of it):
1) L-Arginine <=> Agmatine. Reaction R00566. No gene is listed for this step.
2) Agmatine <=> Putrescine. Reaction R01157. No gene is listed for this step.
3) New starting compound: S-Adenosyl-L-methionine <=> S-Adenosylmethioninamine. S-Adenosyl-L-methionine + H+ <=> S-Adenosylmethioninamine + CO2 (R00178, EC 4.1.1.50). Catalysed by S-adenosylmethionine decarboxylase: speH (DSM104443_03743).
4) S-Adenosylmethioninamine + Putrescine <=> Spermidine. S-Adenosylmethioninamine + Putrescine <=> 5'-Methylthioadenosine + Spermidine (R01920, EC 2.5.1.16). Catalysed by spermidine synthase: speE_1 (DSM104443_00532), speE_2 (DSM104443_01464), speE_3 (DSM104443_01465), speE_4 (DSM104443_03091), speE_5 (DSM104443_03742).

Reaction sequence 79:
1) Starch <=> D-Glucose 1-phosphate. Starch + Orthophosphate <=> Amylose + D-Glucose 1-phosphate (R02111, EC 2.4.1.1). Catalysed by glycogen phosphorylase: glgP (DSM104443_02102); 4-alpha-glucanotransferase: DSM104443_02110.
2) D-Glucose 1-phosphate <=> D-Glucose 6-phosphate (R08639, EC 5.4.2.2). Catalysed by phosphomannomutase / phosphoglucomutase: algC.

Reaction sequence 80 (genes listed for only part of it):
1) Sedoheptulose 7-phosphate <=> D-glycero-alpha-D-manno-Heptose 7-phosphate (R09769, EC 5.3.1.28). Catalysed by D-sedoheptulose 7-phosphate isomerase: gmhA.
2) D-glycero-alpha-D-manno-Heptose 7-phosphate <=> D-glycero-alpha-D-manno-Heptose 1,7-bisphosphate. Reaction R09770. No gene is listed for this step.
3) D-glycero-alpha-D-manno-Heptose 1,7-bisphosphate <=> D-glycero-alpha-D-manno-Heptose 1-phosphate. D-glycero-alpha-D-manno-Heptose 1,7-bisphosphate + H2O <=> D-glycero-alpha-D-manno-Heptose 1-phosphate + Orthophosphate (R09771, EC 3.1.3.83). Catalysed by D-glycero-D-manno-heptose 1,7-bisphosphate phosphatase: DSM104443_00394.
4) D-glycero-alpha-D-manno-Heptose 1-phosphate <=> GDP-D-glycero-alpha-D-manno-heptose. Reaction R09772. No gene is listed for this step.

Reaction sequence 81 (genes listed for only part of it):
1) UDP-N-acetyl-alpha-D-glucosamine <=> UDP-N-acetyl-2-amino-2-deoxy-D-glucuronate. UDP-N-acetyl-alpha-D-glucosamine + 2 NAD+ + H2O <=> UDP-N-acetyl-2-amino-2-deoxy-D-glucuronate + 2 NADH + 2 H+ (R00421, EC 1.1.1.136). Catalysed by UDP-N-acetyl-D-glucosamine/UDP-N-acetyl-D-galactosamine dehydrogenase: wbpA (DSM104443_02782).
2) UDP-N-acetyl-2-amino-2-deoxy-D-glucuronate <=> UDP-N-acetyl-D-galactosaminuronic acid. Reaction R08706. No gene is listed for this step.
3) From the substrate of step 1: UDP-N-acetyl-alpha-D-glucosamine <=> UDP-N-acetyl-D-galactosamine. Reaction R00418. No gene is listed for this step.
4) UDP-N-acetyl-D-galactosamine <=> UDP-N-acetyl-D-galactosaminuronic acid. UDP-N-acetyl-D-galactosamine + 2 NAD+ + H2O <=> UDP-N-acetyl-D-galactosaminuronic acid + 2 NADH + 2 H+ (R06894, EC 1.1.1.-). Catalysed by UDP-N-acetyl-D-glucosamine/UDP-N-acetyl-D-galactosamine dehydrogenase: wbpA.

Reaction sequence 82 (genes listed for only part of it):
1) S,S-Dimethyl-beta-propiothetin <=> 3-(Methylthio)propanoate. Reaction R10333. No gene is listed for this step.
2) 3-(Methylthio)propanoate <=> 3-(Methylthio)propanoyl-CoA. ATP + 3-(Methylthio)propanoate + CoA <=> AMP + Diphosphate + 3-(Methylthio)propanoyl-CoA (R10820, EC 6.2.1.44). Catalysed by 3-(methylthio)propionyl---CoA ligase: dmdB_1 (DSM104443_01859), DSM104443_01871, dmdB_2 (DSM104443_03177).
3) 3-(Methylthio)propanoyl-CoA <=> 3-(Methylthio)acryloyl-CoA. 3-(Methylthio)propanoyl-CoA + Acceptor <=> 3-(Methylthio)acryloyl-CoA + Reduced acceptor (R11130, EC 1.3.99.41). Catalysed by 3-(methylsulfanyl)propanoyl-CoA dehydrogenase: dmdC (DSM104443_01878).
4) 3-(Methylthio)acryloyl-CoA <=> Methanethiol + Acetaldehyde. Reaction R10936. No gene is listed for this step.

Further reactions:
- 3-Hydroxypropionyl-CoA <=> Propenoyl-CoA. 3-Hydroxypropionyl-CoA <=> Propenoyl-CoA + H2O (R03045, EC 4.2.1.17). Catalysed by 3-hydroxyacyl-CoA dehydrogenase / enoyl-CoA hydratase / 3-hydroxybutyryl-CoA epimerase: fadJ.
- Propenoyl-CoA <=> Propanoyl-CoA. Propanoyl-CoA + NADP+ <=> Propenoyl-CoA + NADPH + H+ (R00919, EC 1.3.1.-). Catalysed by acrylyl-CoA reductase (NADPH): acuI (DSM104443_01853).
- Propanoyl-CoA <=> L-erythro-3-Methylmalyl-CoA. Propanoyl-CoA + Glyoxylate <=> L-erythro-3-Methylmalyl-CoA (R00934, EC 4.1.3.24). Catalysed by malyl-CoA/(S)-citramalyl-CoA lyase: mcl1_1.
- L-erythro-3-Methylmalyl-CoA <=> 2-Methylfumaryl-CoA. L-erythro-3-Methylmalyl-CoA <=> 2-Methylfumaryl-CoA + H2O (R05076, EC 4.2.1.148). Catalysed by 2-methylfumaryl-CoA hydratase: mch (DSM104443_01837).
- 3-Methylfumaryl-CoA <=> (3S)-Citramalyl-CoA. 3-Methylfumaryl-CoA + H2O <=> (3S)-Citramalyl-CoA (R09282, EC 4.2.1.153). Catalysed by 3-methylfumaryl-CoA hydratase: meh (DSM104443_00819).
- (3S)-Citramalyl-CoA <=> Acetyl-CoA + Pyruvate (R00237, EC 4.1.3.25). Catalysed by malyl-CoA/(S)-citramalyl-CoA lyase: mcl1_1; (S)-citramalyl-CoA lyase: citE_2 (DSM104443_03118).
- 7,9,12-Octaketide intermediate 3 <=> Octaketide bicyclic intermediate. 7,9,12-Octaketide intermediate 3 <=> Octaketide bicyclic intermediate + H2O (R09305, EC 4.-.-.-). Catalysed by cyclase: DSM104443_01099.
- 2-Hydroxymuconate <=> gamma-Oxalocrotonate (R03966, EC 5.3.2.6). Catalysed by 4-oxalocrotonate tautomerase: DSM104443_03965.
- 2-Hydroxy-5-methyl-cis,cis-muconate <=> 2-Oxo-5-methyl-cis-muconate (R05389, EC 5.3.2.6). Catalysed by 4-oxalocrotonate tautomerase: DSM104443_03965.
- 3-Oxo-OPC8-CoA <=> OPC6-CoA. OPC6-CoA + Acetyl-CoA <=> CoA + 3-Oxo-OPC8-CoA (R07891, EC 2.3.1.16). Catalysed by acetyl-CoA acyltransferase: fadA_1, fadA_2.
- 3-Oxo-OPC6-CoA <=> OPC4-CoA. OPC4-CoA + Acetyl-CoA <=> CoA + 3-Oxo-OPC6-CoA (R07895, EC 2.3.1.16). Catalysed by acetyl-CoA acyltransferase: fadA_1, fadA_2.

The pathway described above: Metabolic pathways - Usitatibacter rugosus
KEGG pathway uru01100
